EMBL GEMs Acinetobacter pittii PHEA 2: Transport, Outer Membrane Porin
Organism: Acinetobacter pittii PHEA 2
181 reactions and 8 genes.
The model file names no subsystems; reactions are grouped by the subsystem or pathway that their identifiers have in BiGG, VMH, KEGG or MetaCyc, so a group may be only a fragment of its pathway.

1. Dihydroxyphenylacetaldehyde transport via diffusion (extracellular to periplasm)
   3,4-Dihydroxyphenylacetaldehyde [extracellular space] ⇌ 3,4-Dihydroxyphenylacetaldehyde [periplasm]
   Genes: YP_004995302.1

2. 3 hydroxyphenylacetic acid transport via diffusion extracellular to periplasm
   3 Hydroxyphenylacetic acid [extracellular space] ⇌ 3 Hydroxyphenylacetic acid [periplasm]
   Genes: YP_004995302.1

3. 3-hydroxypropionate transport via diffusion (extracellular to periplasm)
   3-Hydroxypropanoate [extracellular space] ⇌ 3-Hydroxypropanoate [periplasm]
   Genes: YP_004995302.1

4. 4-hydroxyphenylacetaldehyde transport via diffusion (extracellular to periplasm)
   4-Hydroxyphenylacetaldehyde [extracellular space] ⇌ 4-Hydroxyphenylacetaldehyde [periplasm]
   Genes: YP_004995302.1

5. 4-aminobutyrate transport via diffusion (extracellular to periplasm)
   4-Aminobutanoate [extracellular space] ⇌ 4-Aminobutanoate [periplasm]
   Genes: YP_004995302.1

6. Acetoacetate transport via diffusion (extracellular to periplasm)
   Acetoacetate [extracellular space] ⇌ Acetoacetate [periplasm]
   Genes: YP_004995302.1

7. Acetaldehyde transport via diffusion (extracellular to periplasm)
   Acetaldehyde [extracellular space] ⇌ Acetaldehyde [periplasm]
   Genes: YP_004995302.1

8. Cisaconitat transport via diffusion extracellular to periplasm
   Cis-Aconitate [extracellular space] ⇌ Cis-Aconitate [periplasm]
   Genes: YP_004994655.1 or YP_004995302.1

9. O-Acetyl-L-serine transport via diffusion (extracellular to periplasm)
   O-Acetyl-L-serine [extracellular space] ⇌ O-Acetyl-L-serine [periplasm]
   Genes: YP_004995302.1

10. Acetate transport via diffusion (extracellular to periplasm)
   Acetate [extracellular space] ⇌ Acetate [periplasm]
   Genes: YP_004994918.1 or YP_004995302.1 or YP_004996298.1

11. Adenine transport via diffusion (extracellular to periplasm)
   Adenine [extracellular space] ⇌ Adenine [periplasm]
   Genes: YP_004995302.1

12. Agmatine transport via diffusion (extracellular to periplasm)
   Agmatine [extracellular space] ⇌ Agmatine [periplasm]
   Genes: YP_004995302.1

13. Alpha-ketoglutarate transport via diffusion (extracellular to periplasm)
   2-Oxoglutarate [extracellular space] ⇌ 2-Oxoglutarate [periplasm]
   Genes: YP_004995302.1

14. D-alanyl-D-alanine (DalaDala) transport via diffusion (extracellular to periplasm)
   D-Alanyl-D-alanine [extracellular space] ⇌ D-Alanyl-D-alanine [periplasm]
   Genes: YP_004995302.1

15. L-alanine transport via diffusion (extracellular to periplasm)
   L-Alanine [extracellular space] ⇌ L-Alanine [periplasm]
   Genes: YP_004995302.1

16. Allantoin transport via diffusion (extracellular to periplasm)
   Allantoin [extracellular space] ⇌ Allantoin [periplasm]
   Genes: YP_004995302.1

17. AMP transport via diffusion (extracellular to periplasm)
   AMP [extracellular space] ⇌ AMP [periplasm]
   Genes: YP_004995302.1

18. GlcNAc-anhMurNAc transport via diffusion (extracellular to periplasm)
   N-Acetyl-D-glucosamine(anhydrous)N-Acetylmuramic acid [extracellular space] ⇌ N-Acetyl-D-glucosamine(anhydrous)N-Acetylmuramic acid [periplasm]
   Genes: YP_004995302.1

19. L-arabinose transport via diffusion (extracellular to periplasm)
   L-Arabinose [extracellular space] ⇌ L-Arabinose [periplasm]
   Genes: YP_004995302.1

20. L-arginine transport via diffusion (extracellular to periplasm)
   L-Arginine [extracellular space] ⇌ L-Arginine [periplasm]
   Genes: YP_004995302.1 or YP_004997390.1

21. L-asparagine transport via diffusion (extracellular to periplasm)
   L-Asparagine [extracellular space] ⇌ L-Asparagine [periplasm]
   Genes: YP_004995302.1

22. Arsenite transport via diffusion (extracellular to periplasm)
   Arsenite [extracellular space] ⇌ Arsenite [periplasm]
   Genes: YP_004995302.1

23. L-aspartate transport via diffusion (extracellular to periplasm)
   L-Aspartate [extracellular space] ⇌ L-Aspartate [periplasm]
   Genes: YP_004995302.1

24. Beta-alanine transport via diffusion (extracellular to periplasm)
   Beta-Alanine [extracellular space] ⇌ Beta-Alanine [periplasm]
   Genes: YP_004995302.1

25. Butanesulfonate transport via diffusion (extracellular to periplasm)
   Butanesulfonate [extracellular space] ⇌ Butanesulfonate [periplasm]
   Genes: YP_004994918.1 or YP_004995302.1 or YP_004996298.1

26. Butyrate transport via diffusion (extracellular to periplasm)
   Butyrate (n-C4:0) [extracellular space] ⇌ Butyrate (n-C4:0) [periplasm]
   Genes: YP_004994918.1 or YP_004995302.1 or YP_004996298.1

27. Calcium (Ca+2) transport via diffusion (extracellular to periplasm), EC 3.6.3.8
   Calcium [extracellular space] ⇌ Calcium [periplasm]
   Genes: YP_004994918.1 or YP_004995302.1 or YP_004996298.1

28. Cadmium (Cd+2) transport via diffusion (extracellular to periplasm)
   Cadmium [extracellular space] ⇌ Cadmium [periplasm]
   Genes: YP_004994918.1 or YP_004995302.1 or YP_004996298.1

29. Choline transport via diffusion (extracellular to periplasm)
   Choline [extracellular space] ⇌ Choline [periplasm]
   Genes: YP_004995302.1

30. Chitobiose transport via diffusion (extracellular to periplasm)
   N,N'-diacetylchitobiose [extracellular space] ⇌ N,N'-diacetylchitobiose [periplasm]
   Genes: YP_004995302.1

31. Citrate transport via diffusion (extracellular to periplasm)
   Citrate [extracellular space] ⇌ Citrate [periplasm]
   Genes: YP_004994655.1 or YP_004995302.1

32. Chloride (Cl-1) transport via diffusion (extracellular to periplasm)
   Chloride [extracellular space] ⇌ Chloride [periplasm]
   Genes: YP_004994918.1 or YP_004995302.1 or YP_004996298.1

33. CMP transport via diffusion (extracellular to periplasm)
   CMP [extracellular space] ⇌ CMP [periplasm]
   Genes: YP_004995302.1

34. Chloramphenicol transport via diffusion (extracellular to periplasm)
   Chloramphenicol [extracellular space] ⇌ Chloramphenicol [periplasm]
   Genes: YP_004995302.1

35. CO2 transport via diffusion (extracellular to periplasm)
   CO2 [extracellular space] ⇌ CO2 [periplasm]
   Genes: YP_004994918.1 or YP_004995302.1 or YP_004996298.1

36. Cobalt (Co+2) transport via diffusion (extracellular to periplasm)
   Co2+ [extracellular space] ⇌ Co2+ [periplasm]
   Genes: YP_004994918.1 or YP_004995302.1 or YP_004996298.1

37. L-carnitine transport via diffusion (extracellular to periplasm)
   L-Carnitine [extracellular space] ⇌ L-Carnitine [periplasm]
   Genes: YP_004995302.1

38. Copper (Cu+2) transport via diffusion (extracellular to periplasm)
   Cu2+ [extracellular space] ⇌ Cu2+ [periplasm]
   Genes: YP_004994918.1 or YP_004995302.1 or YP_004996298.1

39. Cyanate transport via diffusion (extracellular to periplasm)
   Cyanate [extracellular space] ⇌ Cyanate [periplasm]
   Genes: YP_004995302.1

40. L-cysteine transport via diffusion (extracellular to periplasm)
   L-Cysteine [extracellular space] ⇌ L-Cysteine [periplasm]
   Genes: YP_004995302.1

41. Cytidine transport via diffusion (extracellular to periplasm)
   Cytidine [extracellular space] ⇌ Cytidine [periplasm]
   Genes: YP_004995302.1

42. D-Alanine transport via diffusion (extracellular to periplasm)
   D-Alanine [extracellular space] ⇌ D-Alanine [periplasm]
   Genes: YP_004995302.1

43. DAMP transport via diffusion (extracellular to periplasm)
   DAMP [extracellular space] ⇌ DAMP [periplasm]
   Genes: YP_004995302.1

44. D-arabinose transport via diffusion (extracellular to periplasm)
   D Arabinose [extracellular space] ⇌ D Arabinose [periplasm]
   Genes: YP_004995302.1

45. Decanoate transport via diffusion (extracellular to periplasm)
   Decanoate (n-C10:0) [extracellular space] ⇌ Decanoate (n-C10:0) [periplasm]
   Genes: YP_004995302.1

46. DCMP transport via diffusion (extracellular to periplasm)
   DCMP [extracellular space] ⇌ DCMP [periplasm]
   Genes: YP_004995302.1

47. DGMP transport via diffusion (extracellular to periplasm)
   DGMP [extracellular space] ⇌ DGMP [periplasm]
   Genes: YP_004995302.1

48. Deoxyguanosine transport via diffusion (extracellular to periplasm)
   Deoxyguanosine [extracellular space] ⇌ Deoxyguanosine [periplasm]
   Genes: YP_004995302.1

49. D-lactate transport via diffusion (extracellular to periplasm)
   D-Lactate [extracellular space] ⇌ D-Lactate [periplasm]
   Genes: YP_004995302.1

50. Dimethyl sulfoxide transport via diffusion (extracellular to periplasm)
   Dimethyl sulfoxide [extracellular space] ⇌ Dimethyl sulfoxide [periplasm]
   Genes: YP_004995302.1

51. Dimethyl sulfide transport via diffusion (extracellular to periplasm)
   Dimethyl sulfide [extracellular space] ⇌ Dimethyl sulfide [periplasm]
   Genes: YP_004995302.1

52. Dopamine transport via diffusion (extracellular to periplasm)
   Dopamine [extracellular space] ⇌ Dopamine [periplasm]
   Genes: YP_004995302.1

53. Doxorubicin transport via diffusion (extracellular to periplasm)
   Doxorubicin [extracellular space] ⇌ Doxorubicin [periplasm]
   Genes: YP_004995302.1

54. D-serine transport via diffusion (extracellular to periplasm)
   D-Serine [extracellular space] ⇌ D-Serine [periplasm]
   Genes: YP_004995302.1

55. DTMP transport via diffusion (extracellular to periplasm)
   DTMP [extracellular space] ⇌ DTMP [periplasm]
   Genes: YP_004995302.1

56. Ethanesulfonate transport via diffusion (extracellular to periplasm)
   Ethanesulfonate [extracellular space] ⇌ Ethanesulfonate [periplasm]
   Genes: YP_004994918.1 or YP_004995302.1 or YP_004996298.1

57. Ethanol transport via diffusion (extracellular to periplasm)
   Ethanol [extracellular space] ⇌ Ethanol [periplasm]
   Genes: YP_004994918.1 or YP_004995302.1 or YP_004996298.1

58. Formaldehyde transport via diffusion (extracellular to periplasm)
   Formaldehyde [extracellular space] ⇌ Formaldehyde [periplasm]
   Genes: YP_004995302.1

59. Iron (II) transport via diffusion (extracellular to periplasm)
   Fe2+ [extracellular space] ⇌ Fe2+ [periplasm]
   Genes: YP_004994918.1 or YP_004995302.1 or YP_004996298.1

60. Iron (III) transport via diffusion (extracellular to periplasm)
   Fe3+ [extracellular space] ⇌ Fe3+ [periplasm]
   Genes: YP_004994918.1 or YP_004995302.1 or YP_004996298.1

61. Formamide transport via diffusion extracellular to periplasm
   Formamide [extracellular space] ⇌ Formamide [periplasm]
   Genes: YP_004995302.1

62. Formate transport via diffusion (extracellular to periplasm)
   Formate [extracellular space] ⇌ Formate [periplasm]
   Genes: YP_004994918.1 or YP_004995302.1 or YP_004996298.1

63. Fumarate transport via diffusion (extracellular to periplasm)
   Fumarate [extracellular space] ⇌ Fumarate [periplasm]
   Genes: YP_004995302.1

64. Fusidic acid transport via diffusion (extracellular to periplasm)
   Fusidic acid [extracellular space] ⇌ Fusidic acid [periplasm]
   Genes: YP_004995302.1

65. Glycero-3-phosphocholine transport via diffusion (extracellular to periplasm)
   Sn-Glycero-3-phosphocholine [extracellular space] ⇌ Sn-Glycero-3-phosphocholine [periplasm]
   Genes: YP_004995302.1

66. Glycero-3-phosphoethanolamine transport via diffusion (extracellular to periplasm)
   Sn-Glycero-3-phosphoethanolamine [extracellular space] ⇌ Sn-Glycero-3-phosphoethanolamine [periplasm]
   Genes: YP_004995302.1

67. Glycerophoglycerol transport via diffusion (extracellular to periplasm)
   Glycerophosphoglycerol [extracellular space] ⇌ Glycerophosphoglycerol [periplasm]
   Genes: YP_004995302.1

68. Glycero-3-phospho-1-inositol transport via diffusion (extracellular to periplasm)
   Sn-Glycero-3-phospho-1-inositol [extracellular space] ⇌ Sn-Glycero-3-phospho-1-inositol [periplasm]
   Genes: YP_004995302.1

69. Glycerophosphserine transport via diffusion (extracellular to periplasm)
   Glycerophosphoserine [extracellular space] ⇌ Glycerophosphoserine [periplasm]
   Genes: YP_004995302.1

70. Beta D-galactose transport via diffusion (extracellular to periplasm)
   Beta D-Galactose [extracellular space] ⇌ Beta D-Galactose [periplasm]
   Genes: YP_004995302.1

71. D-galactarte transport via diffusion (extracellular to periplasm)
   D-Galactarate [extracellular space] ⇌ D-Galactarate [periplasm]
   Genes: YP_004995302.1

72. D-galactose transport via diffusion (extracellular to periplasm)
   D-Galactose [extracellular space] ⇌ D-Galactose [periplasm]
   Genes: YP_004995302.1

73. D-galacturonate transport via diffusion (extracellular to periplasm)
   D-Galacturonate [extracellular space] ⇌ D-Galacturonate [periplasm]
   Genes: YP_004994918.1 or YP_004995302.1 or YP_004996298.1

74. D-gluconate transport via diffusion (extracellular to periplasm)
   D-Gluconate [extracellular space] ⇌ D-Gluconate [periplasm]
   Genes: YP_004995302.1

75. D-glucarate transport via diffusion (extracellular to periplasm)
   D-Glucarate [extracellular space] ⇌ D-Glucarate [periplasm]
   Genes: YP_004995302.1

76. Glucose transport via diffusion (extracellular to periplasm)
   D-Glucose [extracellular space] ⇌ D-Glucose [periplasm]
   Genes: YP_004995302.1 or YP_004996562.1 or YP_004996578.1

77. D-glucuronat transport via diffusion (extracellular to periplasm)
   D-Glucuronate [extracellular space] ⇌ D-Glucuronate [periplasm]
   Genes: YP_004994918.1 or YP_004995302.1 or YP_004996298.1

78. L-glutamine transport via diffusion (extracellular to periplasm)
   L-Glutamine [extracellular space] ⇌ L-Glutamine [periplasm]
   Genes: YP_004995302.1

79. L-glutamate transport via diffusion (extracellular to periplasm)
   L-Glutamate [extracellular space] ⇌ L-Glutamate [periplasm]
   Genes: YP_004995302.1

80. Glycine betaine transport via diffusion (extracellular to periplasm)
   Glycine betaine [extracellular space] ⇌ Glycine betaine [periplasm]
   Genes: YP_004995302.1

81. Glycerol-2-phosphate transport via diffusion (extracellular to periplasm)
   Glycerol 2-phosphate [extracellular space] ⇌ Glycerol 2-phosphate [periplasm]
   Genes: YP_004995302.1

82. Glycerol-3-phosphate transport via diffusion (extracellular to periplasm)
   Glycerol 3-phosphate [extracellular space] ⇌ Glycerol 3-phosphate [periplasm]
   Genes: YP_004995302.1

83. D-glycerate transport via diffusion (extracellular to periplasm)
   (R)-Glycerate [extracellular space] ⇌ (R)-Glycerate [periplasm]
   Genes: YP_004995302.1

84. Glycolate transport via diffusion (extracellular to periplasm)
   Glycolate [extracellular space] ⇌ Glycolate [periplasm]
   Genes: YP_004995302.1

85. Glycerol transport via diffusion (extracellular to periplasm)
   Glycerol [extracellular space] ⇌ Glycerol [periplasm]
   Genes: YP_004994918.1 or YP_004995302.1 or YP_004996298.1 or YP_004996578.1

86. Glycine transport via diffusion (extracellular to periplasm)
   Glycine [extracellular space] ⇌ Glycine [periplasm]
   Genes: YP_004995302.1

87. GMP transport via diffusion (extracellular to periplasm)
   GMP [extracellular space] ⇌ GMP [periplasm]
   Genes: YP_004995302.1

88. Guanosine transport via diffusion (extracellular to periplasm)
   Guanosine [extracellular space] ⇌ Guanosine [periplasm]
   Genes: YP_004995302.1

89. Glutathione transport via diffusion (extracellular to periplasm)
   Reduced glutathione [extracellular space] ⇌ Reduced glutathione [periplasm]
   Genes: YP_004995302.1

90. Hydrogen peroxide transport via diffusion (external)
   Hydrogen peroxide [extracellular space] ⇌ Hydrogen peroxide [periplasm]
   Genes: YP_004995302.1

91. H2O transport via diffusion (extracellular to periplasm)
   H2O [extracellular space] ⇌ H2O [periplasm]
   Genes: YP_004994918.1 or YP_004995302.1 or YP_004996298.1 or YP_004996716.1 (can also be spontaneous)

92. H2s transport via diffusion (extracellular to periplasm)
   Hydrogen sulfide [extracellular space] ⇌ Hydrogen sulfide [periplasm]
   Genes: YP_004995302.1

93. Hydrogen transport via diffusion (extracellular to periplasm)
   H2 [extracellular space] ⇌ H2 [periplasm]
   Genes: YP_004994918.1 or YP_004995302.1 or YP_004996298.1

94. 3-hydroxycinnamic acid transport via diffusion (extracellular to periplasm)
   3-hydroxycinnamic acid [extracellular space] ⇌ 3-hydroxycinnamic acid [periplasm]
   Genes: YP_004995302.1

95. L-histidine transport via diffusion (extracellular to periplasm)
   L-Histidine [extracellular space] ⇌ L-Histidine [periplasm]
   Genes: YP_004995302.1

96. L-homoserine transport via diffusion (extracellular to periplasm)
   L-Homoserine [extracellular space] ⇌ L-Homoserine [periplasm]
   Genes: YP_004995302.1

97. 3-(3-hydroxyphenyl)propionate transport via diffusion (extracellular to periplasm)
   3-(3-hydroxy-phenyl)propionate [extracellular space] ⇌ 3-(3-hydroxy-phenyl)propionate [periplasm]
   Genes: YP_004995302.1

98. Proton transport via diffusion (extracellular to periplasm)
   H+ [extracellular space] ⇌ H+ [periplasm]
   Genes: YP_004994918.1 or YP_004995302.1 or YP_004996298.1

99. Hexanoate transport via diffusion (extracellular to periplasm)
   Hexanoate (n-C6:0) [extracellular space] ⇌ Hexanoate (n-C6:0) [periplasm]
   Genes: YP_004995302.1

100. Citrate transport via diffusion extracellular to periplasm
   Isocitrate [extracellular space] ⇌ Isocitrate [periplasm]
   Genes: YP_004994655.1 or YP_004995302.1

101. L-isoleucine transport via diffusion (extracellular to periplasm)
   L-Isoleucine [extracellular space] ⇌ L-Isoleucine [periplasm]
   Genes: YP_004994918.1 or YP_004995302.1 or YP_004996298.1

102. IMP transport via diffusion (extracellular to periplasm)
   IMP [extracellular space] ⇌ IMP [periplasm]
   Genes: YP_004995302.1

103. Indole transport via diffusion (extracellular to periplasm)
   Indole [extracellular space] ⇌ Indole [periplasm]
   Genes: YP_004995302.1

104. Inositol transport via diffusion (extracellular to periplasm)
   Myo-Inositol [extracellular space] ⇌ Myo-Inositol [periplasm]
   Genes: YP_004995302.1

105. Isethionate transport via diffusion (extracellular to periplasm)
   Isethionic acid [extracellular space] ⇌ Isethionic acid [periplasm]
   Genes: YP_004994918.1 or YP_004995302.1 or YP_004996298.1

106. Potassium transport via diffusion (extracellular to periplasm)
   Potassium [extracellular space] ⇌ Potassium [periplasm]
   Genes: YP_004994918.1 or YP_004995302.1 or YP_004996298.1

107. L-alanyl-D-glutamate transport via diffusion (extracellular to periplasm)
   L-alanine-D-glutamate [extracellular space] ⇌ L-alanine-D-glutamate [periplasm]
   Genes: YP_004995302.1

108. L-alanyl-L-glutamate transport via diffusion (extracellular to periplasm)
   L-alanine-L-glutamate [extracellular space] ⇌ L-alanine-L-glutamate [periplasm]
   Genes: YP_004995302.1

109. Lactose transport via diffusion (extracellular to periplasm)
   Lactose [extracellular space] ⇌ Lactose [periplasm]
   Genes: YP_004995302.1

110. L-leucine transport via diffusion (extracellular to periplasm)
   L-Leucine [extracellular space] ⇌ L-Leucine [periplasm]
   Genes: YP_004994918.1 or YP_004995302.1 or YP_004996298.1

111. L-lactate transport via diffusion (extracellular to periplasm)
   L-Lactate [extracellular space] ⇌ L-Lactate [periplasm]
   Genes: YP_004995302.1

112. L-lysine transport via diffusion (extracellular to periplasm)
   L-Lysine [extracellular space] ⇌ L-Lysine [periplasm]
   Genes: YP_004994918.1 or YP_004995302.1 or YP_004996298.1 or YP_004997390.1

113. D-Malate transport via diffusion (extracellular to periplasm)
   D-Malate [extracellular space] ⇌ D-Malate [periplasm]
   Genes: YP_004995302.1

114. Malate transport via diffusion (extracellular to periplasm)
   L-Malate [extracellular space] ⇌ L-Malate [periplasm]
   Genes: YP_004995302.1

115. Melibiose transport via diffusion (extracellular to periplasm)
   Melibiose [extracellular space] ⇌ Melibiose [periplasm]
   Genes: YP_004995302.1

116. Methanol transport via diffusion (extracellular to periplasm)
   Methanol [extracellular space] ⇌ Methanol [periplasm]
   Genes: YP_004994918.1 or YP_004995302.1 or YP_004996298.1

117. L-methionine transport via diffusion (extracellular to periplasm)
   L-Methionine [extracellular space] ⇌ L-Methionine [periplasm]
   Genes: YP_004995302.1

118. Magnesium (Mg+2) transport via diffusion (extracellular to periplasm)
   Magnesium [extracellular space] ⇌ Magnesium [periplasm]
   Genes: YP_004994918.1 or YP_004995302.1 or YP_004996298.1

119. Minocycline transport via diffusion (extracellular to periplasm)
   Minocycline [extracellular space] ⇌ Minocycline [periplasm]
   Genes: YP_004995302.1

120. S-methyl-L-methionine transport via diffusion (extracellular to periplasm)
   S-Methyl-L-methionine [extracellular space] ⇌ S-Methyl-L-methionine [periplasm]
   Genes: YP_004995302.1

121. Manganese (Mn+2) transport via diffusion (extracellular to periplasm)
   Mn2+ [extracellular space] ⇌ Mn2+ [periplasm]
   Genes: YP_004994918.1 or YP_004995302.1 or YP_004996298.1

122. Molybdate transport via diffusion (extracellular to periplasm)
   Molybdate [extracellular space] ⇌ Molybdate [periplasm]
   Genes: YP_004994918.1 or YP_004995302.1 or YP_004996298.1

123. Methanesulfonate transport via diffusion (extracellular to periplasm)
   Methanesulfonate [extracellular space] ⇌ Methanesulfonate [periplasm]
   Genes: YP_004994918.1 or YP_004995302.1 or YP_004996298.1

124. Nitrious oxide transport via diffusion (extracellular to periplasm)
   Nitrous oxide [extracellular space] ⇌ Nitrous oxide [periplasm]
   Genes: YP_004995302.1

125. Nicotinic acid transport via diffusion (extracellular to periplasm)
   Nicotinate [extracellular space] ⇌ Nicotinate [periplasm]
   Genes: YP_004995302.1

126. Sodium transport via diffusion (extracellular to periplasm)
   Sodium [extracellular space] ⇌ Sodium [periplasm]
   Genes: YP_004994918.1 or YP_004995302.1 or YP_004996298.1

127. Ammonia transport via diffusion (extracellular to periplasm)
   Ammonium [extracellular space] ⇌ Ammonium [periplasm]
   Genes: YP_004994918.1 or YP_004995302.1 or YP_004996298.1 (can also be spontaneous)

128. Nickel transport via diffusion (extracellular to periplasm)
   Nickel [extracellular space] ⇌ Nickel [periplasm]
   Genes: YP_004994918.1 or YP_004995302.1 or YP_004996298.1

129. NMN transport via diffusion (extracellular to periplasm)
   NMN [extracellular space] ⇌ NMN [periplasm]
   Genes: YP_004995302.1

130. Nitrite transport via diffusion (extracellular to periplasm)
   Nitrite [extracellular space] ⇌ Nitrite [periplasm]
   Genes: YP_004994918.1 or YP_004995302.1 or YP_004996298.1

131. Nitrate transport via diffusion (extracellular to periplasm)
   Nitrate [extracellular space] ⇌ Nitrate [periplasm]
   Genes: YP_004994918.1 or YP_004995302.1 or YP_004996298.1

132. Nitric oxide transport via diffusion (extracellular to periplasm)
   Nitric oxide [extracellular space] ⇌ Nitric oxide [periplasm]
   Genes: YP_004995302.1

133. Oxygen transport via diffusion (extracellular to periplasm)
   O2 [extracellular space] ⇌ O2 [periplasm]
   Genes: YP_004995302.1

134. Oxaloacetate transport via diffusion extracellular to periplasm, EC 5.3.2.2
   Oxaloacetate [extracellular space] ⇌ Oxaloacetate [periplasm]
   Genes: YP_004995302.1

135. Octanoate transport via diffusion (extracellular to periplasm)
   Octanoate (n-C8:0) [extracellular space] ⇌ Octanoate (n-C8:0) [periplasm]
   Genes: YP_004995302.1

136. Ornithine transport via diffusion (extracellular to periplasm)
   Ornithine [extracellular space] ⇌ Ornithine [periplasm]
   Genes: YP_004995302.1

137. Orotate transport via diffusion (extracellular to periplasm)
   Orotate [extracellular space] ⇌ Orotate [periplasm]
   Genes: YP_004995302.1

138. Phenethylacetaldehyde transport via diffusion (extracellular to periplasm)
   Phenylacetaldehyde [extracellular space] ⇌ Phenylacetaldehyde [periplasm]
   Genes: YP_004995302.1

139. Phenethylamine transport via diffusion (extracellular to periplasm)
   Phenethylamine [extracellular space] ⇌ Phenethylamine [periplasm]
   Genes: YP_004995302.1

140. L-phenylalanine transport via diffusion (extracellular to periplasm)
   L-Phenylalanine [extracellular space] ⇌ L-Phenylalanine [periplasm]
   Genes: YP_004995302.1

141. Phosphate transport via diffusion (extracellular to periplasm)
   Phosphate [extracellular space] ⇌ Phosphate [periplasm]
   Genes: YP_004994918.1 or YP_004995302.1 or YP_004996298.1

142. Propionate transport via diffusion
   Propionate (n-C3:0) [extracellular space] ⇌ Propionate (n-C3:0) [periplasm]
   Genes: YP_004994918.1 or YP_004995302.1 or YP_004996298.1

143. 3-phenylpropionate transport via diffusion (extracellular to periplasm)
   Phenylpropanoate [extracellular space] ⇌ Phenylpropanoate [periplasm]
   Genes: YP_004995302.1

144. L-Prolinylglycine transport via diffusion (extracellular to periplasm)
   L-Prolinylglycine [extracellular space] ⇌ L-Prolinylglycine [periplasm]
   Genes: YP_004995302.1

145. L-proline transport via diffusion (extracellular to periplasm)
   L-Proline [extracellular space] ⇌ L-Proline [periplasm]
   Genes: YP_004995302.1

146. Putrescine transport via diffusion (extracellular to periplasm)
   Putrescine [extracellular space] ⇌ Putrescine [periplasm]
   Genes: YP_004995302.1

147. Pyridoxamine transport via diffusion (extracellular)
   Pyridoxamine [extracellular space] ⇌ Pyridoxamine [periplasm]
   Genes: YP_004995302.1

148. Pyridoxine transport via diffusion (extracellular)
   Pyridoxine [extracellular space] ⇌ Pyridoxine [periplasm]
   Genes: YP_004995302.1

149. Pyruvate transport via diffusion (extracellular to periplasm)
   Pyruvate [extracellular space] ⇌ Pyruvate [periplasm]
   Genes: YP_004994918.1 or YP_004995302.1 or YP_004996298.1

150. Quinate transport via diffusion (extracellular to periplasm)
   Quinate [extracellular space] ⇌ Quinate [periplasm]
   Genes: YP_004995302.1

151. L-serine transport via diffusion (extracellular to periplasm)
   L-Serine [extracellular space] ⇌ L-Serine [periplasm]
   Genes: YP_004995302.1

152. Shikimate transport via diffusion (extracellular to periplasm)
   Shikimate [extracellular space] ⇌ Shikimate [periplasm]
   Genes: YP_004995302.1

153. Sulfite transport via diffusion (extracellular to periplasm)
   Sulfite [extracellular space] ⇌ Sulfite [periplasm]
   Genes: YP_004994918.1 or YP_004995302.1 or YP_004996298.1

154. Sulfate transport via diffusion (extracellular to periplasm)
   Sulfate [extracellular space] ⇌ Sulfate [periplasm]
   Genes: YP_004994918.1 or YP_004995302.1 or YP_004996298.1

155. Succinate transport via diffusion (extracellular to periplasm)
   Succinate [extracellular space] ⇌ Succinate [periplasm]
   Genes: YP_004995302.1

156. Sucrose transport transport via diffusion (extracellular to periplasm)
   Sucrose [extracellular space] ⇌ Sucrose [periplasm]
   Genes: YP_004995302.1

157. Sucrose transport via permease
   Sucrose [periplasm] → Sucrose [cytosol]

158. Sulfoaceate transport via diffusion (extracellular to periplasm)
   Sulfoacetate [extracellular space] ⇌ Sulfoacetate [periplasm]
   Genes: YP_004994918.1 or YP_004995302.1 or YP_004996298.1

159. D-tartrate transport via diffusion (extracellular to periplasm)
   D-tartrate [extracellular space] ⇌ D-tartrate [periplasm]
   Genes: YP_004995302.1

160. Tartrate transport via diffusion (extracellular to periplasm)
   L-tartrate [extracellular space] ⇌ L-tartrate [periplasm]
   Genes: YP_004995302.1

161. Taurine transport via diffusion (extracellular to periplasm)
   Taurine [extracellular space] ⇌ Taurine [periplasm]
   Genes: YP_004994918.1 or YP_004995302.1 or YP_004996298.1

162. Tetrathionate transport via diffusion extracellular to periplasm
   Tetrathionate [extracellular space] ⇌ Tetrathionate [periplasm]
   Genes: YP_004995302.1

163. Thymidine transport via diffusion (extracellular to periplasm)
   Thymidine [extracellular space] ⇌ Thymidine [periplasm]
   Genes: YP_004995302.1

164. Thiamine transport via diffusion (extracellular to periplasm)
   Thiamin [extracellular space] ⇌ Thiamin [periplasm]
   Genes: YP_004995302.1

165. L-threonine transport via diffusion (extracellular to periplasm)
   L-Threonine [extracellular space] ⇌ L-Threonine [periplasm]
   Genes: YP_004995302.1

166. Trimethylamine N-oxide transport via diffusion (extracellular to periplasm)
   Trimethylamine N-oxide [extracellular space] ⇌ Trimethylamine N-oxide [periplasm]
   Genes: YP_004995302.1

167. Trimethylamine transport via diffusion (extracellular to periplasm)
   Trimethylamine [extracellular space] ⇌ Trimethylamine [periplasm]
   Genes: YP_004995302.1

168. Trehalose transport via diffusion (extracellular to periplasm)
   Trehalose [extracellular space] ⇌ Trehalose [periplasm]
   Genes: YP_004995302.1

169. L-tryptophan transport via diffusion (extracellular to periplasm)
   L-Tryptophan [extracellular space] ⇌ L-Tryptophan [periplasm]
   Genes: YP_004995302.1

170. Thiosulfate transport via diffusion (extracellular to periplasm)
   Thiosulfate [extracellular space] ⇌ Thiosulfate [periplasm]
   Genes: YP_004994918.1 or YP_004995302.1 or YP_004996298.1

171. Tetracycline transport via diffusion (extracellular to periplasm)
   Tetracycline [extracellular space] ⇌ Tetracycline [periplasm]
   Genes: YP_004995302.1

172. Tyramine transport via diffusion (extracellular to periplasm)
   Tyramine [extracellular space] ⇌ Tyramine [periplasm]
   Genes: YP_004995302.1

173. L-tyrosine transport via diffusion (extracellular to periplasm)
   L-Tyrosine [extracellular space] ⇌ L-Tyrosine [periplasm]
   Genes: YP_004995302.1

174. UMP transport via diffusion (extracellular to periplasm)
   UMP [extracellular space] ⇌ UMP [periplasm]
   Genes: YP_004995302.1

175. Uracil transport via diffusion (extracellular to periplasm)
   Uracil [extracellular space] ⇌ Uracil [periplasm]
   Genes: YP_004995302.1

176. Urea transport via diffusion (extracellular to periplasm)
   Urea [extracellular space] ⇌ Urea [periplasm]
   Genes: YP_004995302.1

177. L-valine transport via diffusion (extracellular to periplasm)
   L-Valine [extracellular space] ⇌ L-Valine [periplasm]
   Genes: YP_004994918.1 or YP_004995302.1 or YP_004996298.1

178. Xanthine transport via diffusion (extracellular to periplasm)
   Xanthine [extracellular space] ⇌ Xanthine [periplasm]
   Genes: YP_004995302.1

179. XMP transport via diffusion (extracellular to periplasm)
   Xanthosine 5'-phosphate [extracellular space] ⇌ Xanthosine 5'-phosphate [periplasm]
   Genes: YP_004995302.1

180. Xanthosine transport via diffusion (extracellular to periplasm)
   Xanthosine [extracellular space] ⇌ Xanthosine [periplasm]
   Genes: YP_004995302.1

181. Zinc (Zn+2) transport via diffusion (extracellular to periplasm)
   Zinc [extracellular space] ⇌ Zinc [periplasm]
   Genes: YP_004994918.1 or YP_004995302.1 or YP_004996298.1

Genes: YP_004995302.1, YP_004994655.1, YP_004994918.1, YP_004996298.1, YP_004997390.1, YP_004996562.1, YP_004996578.1, YP_004996716.1